One subsystem of AGORA2 Staphylococcus aureus M1481, a genome-scale metabolic model of Staphylococcus aureus M1481, version 2.01: 10 reactions and 10 genes.

reaction | equation | compartment | EC | gene rule | PMID
glutamate-1-semialdehyde aminotransferase | L-Glutamate 1-semialdehyde <-> 5-Amino-4-oxopentanoate | cytosol | 5.4.3.8 | UEA_RS09535 or UEA_RS10665 | -
Porphobilinogen Synthase | 2 5-Amino-4-oxopentanoate -> 2 Water + proton + Porphobilinogen | cytosol | 4.2.1.24 | UEA_RS09540 | -
Hydroxymethylbilane Synthase | Water + 4 Porphobilinogen -> Hydroxymethylbilane + 4 Ammonium | cytosol | 2.5.1.61, 4.3.1.8 | UEA_RS09550 | -
Uroporphyrinogen-Iii Synthase | Hydroxymethylbilane -> Water + Uroporphyrinogen III | cytosol | 4.2.1.75 | UEA_RS09545 | -
Uroporphyrinogen Decarboxylase (Uroporphyrinogen Iii) | 4 proton + Uroporphyrinogen III -> 4 Carbon dioxide + Coproporphyrinogen III | cytosol | 4.1.1.37 | UEA_RS10370 | -
Coproporphyrinogen Oxidase (O2 Required) | Coproporphyrinogen III + 2 proton + O2 -> 2 Carbon dioxide + 2 Water + Protoporphyrinogen IX | cytosol | 1.3.3.3 | UEA_RS09135 | -
protoporphyrin hydrolase | 3 O2 + 2 Protoporphyrinogen IX -> 6 Water + 2 Protoporphyrin | cytosol | 1.3.3.4 | UEA_RS10360 | -
Ferrochelatase, Cytosol | Fe2+ + Protoporphyrin -> 2 proton + Protoheme | cytosol | - | UEA_RS10365 | -
Heme O synthase | Farnesyl diphosphate + Water + Protoheme -> Heme O + Diphosphate | cytosol | 2.5.1.- | UEA_RS06830 | -
uroporphyrinogen decarboxylase (uroporphyrinogen I) | UroporphyrinogenI + 4 proton -> 4 Carbon dioxide + Coproporphyrinogen I | cytosol | 4.1.1.37 | UEA_RS10370 | -

Genes: UEA_RS09135, UEA_RS10365, UEA_RS09535, UEA_RS10665, UEA_RS06830, UEA_RS09550, UEA_RS09540, UEA_RS10360, UEA_RS09545, UEA_RS10370

Subsystem: Heme synthesis